Citric Acid Cycle in Enterococcus hirae ATCC 9790
Subsystem of EMBL GEMs Enterococcus hirae ATCC 9790, a genome-scale metabolic model of Enterococcus hirae ATCC 9790. It holds 4 reactions and 1 gene.
The model file names no subsystems; reactions are grouped by the subsystem or pathway that their identifiers have in BiGG, VMH, KEGG or MetaCyc, so a group may be only a fragment of its pathway.

1. Oxoglutarate dehydrogenase (dihydrolipoamide S-succinyltransferase) (AKGDb), EC 2.3.1.61
   CoA + S Succinyldihydrolipoamide → Succinyl-CoA + Dihydrolipoamide  (cytosol)

2. Succinyl-CoA synthetase (ADP-forming) (SUCOAS), EC 6.2.1.5
   ATP + CoA + Succinate ⇌ ADP + Phosphate + Succinyl-CoA  (cytosol)

3. FRD, EC 1.3.5.1
   FADH2 + Fumarate → FAD + Succinate  (cytosol)

4. 2 oxoglutarate decarboxylase (OXGDC), EC 4.1.1.71
   2-Oxoglutarate + H+ → CO2 + Succinic semialdehyde  (cytosol)
   Genes: menD [WP_010737614_1]